KBase model GCF_000008325.1: Cysteine and methionine metabolism
Organism: Methylococcus capsulatus str. Bath
21 reactions and 20 genes.
The model file names no subsystems; reactions are grouped by the subsystem or pathway that their identifiers have in BiGG, VMH, KEGG or MetaCyc, so a group may be only a fragment of its pathway.

1. acetyl-CoA:L-serine O-acetyltransferase (rxn00423_c0), EC 2.3.1.30
   Acetyl-CoA + L-Serine -> CoA + O-Acetyl-L-serine  (cytosol)
   Genes: MCA_RS07065 and cysE [MCA_RS12785] and cysE [MCA_RS09000]

2. O3-acetyl-L-serine:hydrogen-sulfide 2-amino-2-carboxyethyltransferase (rxn00649_c0), EC 2.5.1.47, 2.5.1.65
   H2S + O-Acetyl-L-serine -> Acetate + L-Cysteine  (cytosol)
   Genes: MCA_RS14950 and MCA_RS14920 and cysK [MCA_RS05005] and cysM [MCA_RS09325]

3. L-Cysteine hydrogen-sulfide-lyase (deaminating; pyruvate-forming) (rxn00566_c0), EC 4.1.99.1, 4.4.1.1, 4.4.1.28
   H2O + L-Cysteine -> NH3 + Pyruvate + H+ + H2S  (cytosol)
   Genes: MCA_RS05000

4. O4-succinyl-L-homoserine:hydrogen sulfide S-(3-amino-3-carboxypropyl)transferase (rxn05957_c0), EC 2.5.1.-, 2.5.1.48
   H2S + O-Succinyl-L-homoserine -> Succinate + Homocysteine  (cytosol)
   Genes: MCA_RS12205

5. 5-Methyltetrahydropteroyltri-L-glutamate:L-homocysteine S-methyltransferase (rxn03052_c0), EC 2.1.1.14
   Homocysteine + 5-Methyltetrahydropteroyltri-L-glutamate <-> L-Methionine + Tetrahydropteroyltri-L-glutamate  (cytosol)
   Genes: metE [MCA_RS11060]

6. ATP:L-methionine S-adenosyltransferase (rxn00126_c0), EC 2.5.1.6
   H2O + ATP + L-Methionine -> Phosphate + PPi + S-Adenosyl-L-methionine + H+  (cytosol)
   Genes: metK [MCA_RS02235] and metK [MCA_RS00695]

7. S-adenosyl-L-methionine carboxy-lyase [(5-deoxy-5-adenosyl)(3-aminopropyl)methylsulfonium-forming] (rxn00127_c0), EC 4.1.1.50
   S-Adenosyl-L-methionine + H+ -> CO2 + S-Adenosylmethioninamine  (cytosol)
   Genes: speD [MCA_RS08610]

8. S-Adenosylmethioninamine:putrescine 3-aminopropyltransferase (rxn01406_c0), EC 2.5.1.16
   Putrescine + S-Adenosylmethioninamine -> H+ + 5-Methylthioadenosine + Spermidine  (cytosol)
   Genes: speE [MCA_RS10015]

9. S-methyl-5'-thioadenosine:phosphate S-methyl-5-thio-alpha-D-ribosyl-transferase (rxn01022_c0), EC 2.4.2.28
   Phosphate + 5-Methylthioadenosine -> Adenine + methylthioribose-1-phosphate  (cytosol)

10. 5-Methylthio-5-deoxy-D-ribose-1-phosphate ketol-isomerase (rxn03057_c0), EC 5.3.1.23
   methylthioribose-1-phosphate <-> methylthioribulose-1-phosphate  (cytosol)
   Genes: mtnA [MCA_RS09660]

11. S-Methyl-5-thio-D-ribulose-1-phosphate hydro-lyase (rxn05104_c0), EC 4.2.1.109
   methylthioribulose-1-phosphate -> H2O + 2,3-diketo5-methylthio-1-phosphopentane  (cytosol)
   Genes: MCA_RS03950

12. 2,3-diketo-5-methylthiopentyl-1-phosphate keto---enol-isomerase (rxn05105_c0), EC 3.1.3.77, 5.3.2.5
   2,3-diketo5-methylthio-1-phosphopentane <-> 2-Hydroxy-3-keto-5-methylthiopentenyl-1-phosphate  (cytosol)
   Genes: mtnC [MCA_RS03940]

13. 2-hydroxy-5-(methylthio)-3-oxopent-1-enyl phosphate phosphohydrolase (rxn05106_c0), EC 3.1.3.77, 3.1.3.87
   H2O + 2-Hydroxy-3-keto-5-methylthiopentenyl-1-phosphate -> Phosphate + 1,2-dihydroxy-3-keto-5-methylthiopentene  (cytosol)
   Genes: mtnC [MCA_RS03940]

14. 1,2-dihydroxy-5-(methylthio)pent-1-en-3-one:oxygen oxidoreductase (formate-forming) (rxn05092_c0), EC 1.13.11.54
   O2 + 1,2-dihydroxy-3-keto-5-methylthiopentene -> Formate + 2 H+ + 4-methylthio 2-oxobutyrate  (cytosol)
   Genes: MCA_RS03945

15. 2-keto-4-methylthiobutyrate transamination (rxn05108_c0), EC 2.6.1.5, 2.6.1.57
   L-Glutamate + 4-methylthio 2-oxobutyrate -> 2-Oxoglutarate + L-Methionine  (cytosol)

16. L-methionine:oxidized-thioredoxin S-oxidoreductase (rxn06077_c0), EC 1.8.4.13, 1.8.4.14
   H2O + L-Methionine + trdox <-> L-Methionine S-oxide + trdrd  (cytosol)
   Genes: msrA [MCA_RS14600]

17. O-acetyl-L-homoserine acetate-lyase (L-homocysteine forming) (rxn06078_c0)
   H2S2O3 + O-Acetyl-L-homoserine + trdrd -> Acetate + H+ + Sulfite + Homocysteine + trdox  (cytosol)
   Genes: MCA_RS12205

18. 5-Methyltetrahydrofolate:L-homocysteine S-methyltransferase (rxn00693_c0), EC 2.1.1.13
   Homocysteine + 5-Methyltetrahydrofolate <-> L-Methionine + Tetrahydrofolate  (cytosol)
   Genes: metH [MCA_RS07615]

19. S-Adenosyl-L-homocysteine hydrolase (rxn00141_c0), EC 3.3.1.1
   H2O + S-Adenosyl-homocysteine <-> Homocysteine + Adenosine  (cytosol)
   Genes: ahcY [MCA_RS00690]

20. O-acetyl-L-homoserine:hydrogen sulfide S-(3-amino-3-carboxypropyl)transferase (rxn00952_c0), EC 2.5.1.49, 4.2.99.10
   H2S + O-Acetyl-L-homoserine -> Acetate + Homocysteine  (cytosol)
   Genes: MCA_RS12205

21. Succinyl-CoA:L-homoserine O-succinyltransferase (rxn01304_c0), EC 2.3.1.46
   Succinyl-CoA + L-Homoserine -> CoA + O-Succinyl-L-homoserine  (cytosol)
   Genes: metA [MCA_RS09220]

Genes: MCA_RS07065, cysE, MCA_RS14950, MCA_RS14920, cysK, cysM, MCA_RS03950, mtnA, MCA_RS12205, metE, MCA_RS05000, metK, msrA, MCA_RS03945, metH, speE, ahcY, mtnC, metA, speD